Roseibacterium-elongatum (paromita98/RECONSTRUCTION-OF-GENOME-SCALE-METABOLIC-MODEL): incomplete reductive TCA cycle
Organism: Roseicyclus elongatus
15 reactions and 9 genes.

reaction | equation | compartment | EC | gene rule | PMID
(S)-malate:NAD+ oxidoreductase | NAD + L-Malate <=> H+ + NADH + Oxaloacetate | cytosol | 1.1.1.37 | NZ_CP004372_1_1667996_1668865 | -
(S)-malate hydro-lyase (fumarate-forming) | L-Malate <=> H2O + Fumarate | cytosol | 4.2.1.2 | NZ_CP004372_1_2637784_2636411 | -
fumarate reductase | Fumarate + Menaquinol 8 => Succinate + Menaquinone 8 | cytosol | 1.3.5.1 | NZ_CP004372_1_1661608_1660919 | -
Succinate:CoA ligase (ADP-forming) | ATP + CoA + Succinate <=> Phosphate + ADP + Succinyl-CoA | cytosol | 6.2.1.5 | (NZ_CP004372_1_1671487_1672677 or NZ_CP004372_1_2182905_2184026) and (NZ_CP004372_1_1672686_1673549 or NZ_CP004372_1_2184096_2184971) | -
2-oxoglutarate synthase | H+ + CO2 + Succinyl-CoA + 2 Reducedferredoxin <=> 2-Oxoglutarate + CoA + 2 Oxidizedferredoxin | cytosol | 1.2.7.3, 1.2.7.9 | - | -
pyruvate ferredoxin oxidoreductase | H+ + CO2 + Acetyl-CoA + 2 Reducedferredoxin <=> Pyruvate + CoA + 2 Oxidizedferredoxin | cytosol | 1.2.7.1, 1.2.7.2 | - | -
Pyruvate:carbon-dioxide ligase (ADP-forming) | Pyruvate + ATP + H2CO3 => Phosphate + H+ + ADP + Oxaloacetate | cytosol | 6.4.1.1 | NZ_CP004372_1_3317902_3321339 | -
PDH2 | 2 H+ + Pyruvate + CoA + FMN => CO2 + Acetyl-CoA + FMNH2 | cytosol | 1.2.7.1, 1.2.7.2 | - | -
2-oxobutanoate:ferredoxin 2-oxidoreductase (CoA-propionylating) | CoA + 2-Oxobutyrate + 2 Oxidizedferredoxin => H+ + CO2 + Propionyl-CoA + 2 Reducedferredoxin | cytosol | 1.2.7.1, 1.2.7.2 | - | -
fumarate reductase complex (i.e. FRD, involved in anaerobic respiration, repressed in aerobic respiration) | Succinate + Ubiquinone-8 => Fumarate + Ubiquinol-8 | cytosol | 1.3.5.1 | NZ_CP004372_1_1661608_1660919 or NZ_CP004372_1_1663525_1661729 | -
fumarate reductase | Fumarate + 2-Demethylmenaquinol 8 => Succinate + 2-Demethylmenaquinone 8 | cytosol | 1.3.5.1 | NZ_CP004372_1_1661608_1660919 | -
Succinic dehydrogenase | Succinate + Ubiquinone-6 => Fumarate + Ubiquinol-6 | cytosol | 1.3.5.1 | NZ_CP004372_1_1661608_1660919 or NZ_CP004372_1_1663525_1661729 | -
succinate dehydrogenase (menaquinol 7:0 proton) | Fumarate [cytosol] + mql7 [extracellular space] <=> Succinate [cytosol] + Menaquinone 7 [extracellular space] | several | 1.3.5.1 | NZ_CP004372_1_1661608_1660919 | -
succinate dehydrogenase (methylmenaquinol 7: 0proton) | Fumarate [cytosol] + methymenaquinol 7 [extracellular space] => Succinate [cytosol] + methylmenaquinone 7 [extracellular space] | several | 1.3.5.1 | NZ_CP004372_1_1661608_1660919 | -
Itaconate:CoA ligase (ADP-forming) | H+ + ATP + CoA + Itaconate <=> Phosphate + ADP + Itaconyl-CoA | cytosol | 6.2.1.5 | (NZ_CP004372_1_1671487_1672677 or NZ_CP004372_1_2182905_2184026) and (NZ_CP004372_1_1672686_1673549 or NZ_CP004372_1_2184096_2184971) | -

Genes: NZ_CP004372_1_1667996_1668865, NZ_CP004372_1_3317902_3321339, NZ_CP004372_1_1671487_1672677, NZ_CP004372_1_2182905_2184026, NZ_CP004372_1_1672686_1673549, NZ_CP004372_1_2184096_2184971, NZ_CP004372_1_2637784_2636411, NZ_CP004372_1_1661608_1660919, NZ_CP004372_1_1663525_1661729